Ribosome - Burkholderia sp. KJ006
KEGG pathway buk03010
Organism: Burkholderia sp. KJ006 (Prokaryotes > Bacteria > Betaproteobacteria > Burkholderia)
Derived from the reference map by orthology, which does not show that the pathway is active here.
Class: Genetic Information Processing > Translation

## Genes
  MYA_0939: SSU ribosomal protein S1p [K02945]
  MYA_1803: SSU ribosomal protein S2p (SAe) [K02967]
  MYA_0275: SSU ribosomal protein S3p (S3e) [K02982]
  MYA_0294: SSU ribosomal protein S4p (S9e) [K02986]
  MYA_0286: SSU ribosomal protein S5p (S2e) [K02988]
  MYA_1667: SSU ribosomal protein S6p [K02990]
  MYA_0265: SSU ribosomal protein S7p (S5e) [K02992]
  MYA_0283: SSU ribosomal protein S8p (S15Ae) [K02994]
  MYA_0590: SSU ribosomal protein S9p (S16e) [K02996]
  MYA_0268: SSU ribosomal protein S10p (S20e) [K02946]
  MYA_0293: SSU ribosomal protein S11p (S14e) [K02948]
  MYA_0264: SSU ribosomal protein S12p (S23e) [K02950]
  MYA_0292: SSU ribosomal protein S13p (S18e) [K02952]
  MYA_0282: SSU ribosomal protein S14p (S29e) [K02954]
  MYA_2046: SSU ribosomal protein S15p (S13e) [K02956]
  MYA_0961: SSU ribosomal protein S16p [K02959]
  MYA_0278: SSU ribosomal protein S17p (S11e) [K02961]
  MYA_1665: SSU ribosomal protein S18p [K02963]
  MYA_0273: SSU ribosomal protein S19p (S15e) [K02965]
  MYA_2316: SSU ribosomal protein S20p [K02968]
  MYA_4011: SSU ribosomal protein S21p [K02970]
  MYA_0166: SSU ribosomal protein S21p [K02970]
  MYA_0819: SSU ribosomal protein S21p [K02970]
  MYA_0258: LSU ribosomal protein L1p (L10Ae) [K02863]
  MYA_0272: LSU ribosomal protein L2p (L8e) [K02886]
  MYA_0269: LSU ribosomal protein L3p (L3e) [K02906]
  MYA_0270: LSU ribosomal protein L4p (L1e) [K02926]
  MYA_0281: LSU ribosomal protein L5p (L11e) [K02931]
  MYA_0284: LSU ribosomal protein L6p (L9e) [K02933]
  MYA_0260: LSU ribosomal protein L7/L12 (P1/P2) [K02935]
  MYA_1664: LSU ribosomal protein L9p [K02939]
  MYA_0259: LSU ribosomal protein L10p (P0) [K02864]
  MYA_0257: LSU ribosomal protein L11p (L12e) [K02867]
  MYA_0589: LSU ribosomal protein L13p (L13Ae) [K02871]
  MYA_0279: LSU ribosomal protein L14p (L23e) [K02874]
  MYA_0288: LSU ribosomal protein L15p (L27Ae) [K02876]
  MYA_0276: LSU ribosomal protein L16p (L10e) [K02878]
  MYA_0296: LSU ribosomal protein L17p [K02879]
  MYA_0285: LSU ribosomal protein L18p (L5e) [K02881]
  MYA_0964: LSU ribosomal protein L19p [K02884]
  MYA_1314: LSU ribosomal protein L20p [K02887]
  MYA_0497: LSU ribosomal protein L21p [K02888]
  MYA_0274: LSU ribosomal protein L22p (L17e) [K02890]
  MYA_0271: LSU ribosomal protein L23p (L23Ae) [K02892]
  MYA_0280: LSU ribosomal protein L24p (L26e) [K02895]
  MYA_2564: LSU ribosomal protein L25p [K02897]
  MYA_0498: LSU ribosomal protein L27p [K02899]
  MYA_2267: LSU ribosomal protein L28p [K02902]
  MYA_0277: LSU ribosomal protein L29p (L35e) [K02904]
  MYA_1625: LSU ribosomal protein L31p [K02909]
  MYA_1011: LSU ribosomal protein L32p [K02911]
  MYA_2268: LSU ribosomal protein L33p [K02913]
  MYA_2927: LSU ribosomal protein L34p [K02914]
  MYA_1313: LSU ribosomal protein L35p [K02916]
  MYA_0291: LSU ribosomal protein L36p [K02919]
  MYA_r0004: 16S ribosomal RNA [K01977]
  MYA_r0016: 16S ribosomal RNA [K01977]
  MYA_r0012: 16S ribosomal RNA [K01977]
  MYA_r0003: 16S ribosomal RNA [K01977]
  MYA_r0007: 16S ribosomal RNA [K01977]
  MYA_r0015: 16S ribosomal RNA [K01977]
  MYA_r0002: 23S ribosomal RNA [K01980]
  MYA_r0011: 23S ribosomal RNA [K01980]
  MYA_r0017: 23S ribosomal RNA [K01980]
  MYA_r0005: 23S ribosomal RNA [K01980]
  MYA_r0014: 23S ribosomal RNA [K01980]
  MYA_r0008: 23S ribosomal RNA [K01980]
  MYA_r0001: 5S ribosomal RNA [K01985]
  MYA_r0013: 5S ribosomal RNA [K01985]
  MYA_r0010: 5S ribosomal RNA [K01985]
  MYA_r0006: 5S ribosomal RNA [K01985]
  MYA_r0009: 5S ribosomal RNA [K01985]
  MYA_r0018: 5S ribosomal RNA [K01985]
